Cardiolipin Biosynthesis CL(a-13:0/i-15:0/20:0/24:0) (SMP0396087)

Organism: Homo sapiens
Category: Metabolite Pathway / Metabolic

Description:
Cardiolipin (CL) is an important component of the inner mitochondrial membrane where it constitutes about 20% of the total lipid composition. It is essential for the optimal function of numerous enzymes that are involved in mitochondrial energy metabolism (Wikipedia). Cardiolipin biosynthesis occurs mainly in the mitochondria, but there also exists an alternative synthesis route for CDP-diacylglycerol that takes place in the endoplasmic reticulum. This second route may supplement this pathway. All membrane-localized enzymes are coloured dark green in the image. First, dihydroxyacetone phosphate (or glycerone phosphate) from glycolysis is used by the cytosolic enzyme glycerol-3-phosphate dehydrogenase [NAD(+)] to synthesize sn-glycerol 3-phosphate. Second, the mitochondrial outer membrane enzyme glycerol-3-phosphate acyltransferase esterifies an acyl-group to the sn-1 position of sn-glycerol 3-phosphate to form 1-acyl-sn-glycerol 3-phosphate (lysophosphatidic acid or LPA). Third, the enzyme 1-acyl-sn-glycerol-3-phosphate acyltransferase converts LPA into phosphatidic acid (PA or 1,2-diacyl-sn-glycerol 3-phosphate) by esterifying an acyl-group to the sn-2 position of the glycerol backbone. PA is then transferred to the inner mitochondrial membrane to continue cardiolipin synthesis. Fourth, magnesium-dependent phosphatidate cytidylyltransferase catalyzes the conversion of PA into CDP-diacylglycerol. Fifth, CDP-diacylglycerol--glycerol-3-phosphate 3-phosphatidyltransferase synthesizes phosphatidylglycerophosphate (PGP). Sixth, phosphatidylglycerophosphatase and protein-tyrosine phosphatase dephosphorylates PGP to form phosphatidylglycerol (PG). Last, cardiolipin synthase catalyzes the synthesis of cardiolipin by transferring a phosphatidyl group from a second CDP-diacylglycerol to PG. It requires a divalent metal cation cofactor.

Reactions among these elements:
1. Dihydroxyacetone phosphate + NADH => Glycerol 3-phosphate + NAD; catalysed by Glycerol-3-phosphate dehydrogenase [NAD(+)], cytoplasmic (GPD1)
2. Anteisotridecanoyl-CoA + Glycerol 3-phosphate => Coenzyme A + LysoPA(a-13:0/0:0); catalysed by Glycerol-3-phosphate acyltransferase (GPAM)
3. LysoPA(a-13:0/0:0) + Isopentadecanoyl-CoA => PA(a-13:0/i-15:0) + Coenzyme A; catalysed by 1-Acyl-sn-glycerol-3-phosphate acyltransferase epsilon (AGPAT5)
4. Cytidine triphosphate + PA(a-13:0/i-15:0) => Pyrophosphate + CDP-DG(a-13:0/i-15:0); catalysed by Phosphatidate cytidylyltransferase 2 (CDS2)
5. CDP-DG(a-13:0/i-15:0) + Glycerol 3-phosphate => PGP(a-13:0/i-15:0) + Cytidine monophosphate; catalysed by CDP-diacylglycerol--glycerol-3-phosphate 3-phosphatidyltransferase, mitochondrial (PGS1)

Proteins:
Glycerol-3-phosphate dehydrogenase [NAD(+)], cytoplasmic (GPD1, P21695); 1-Acyl-sn-glycerol-3-phosphate acyltransferase epsilon (AGPAT5, Q9NUQ2); Phosphatidate cytidylyltransferase 2 (CDS2, O95674); CDP-diacylglycerol--glycerol-3-phosphate 3-phosphatidyltransferase, mitochondrial (PGS1, Q32NB8); Phosphatidylglycerophosphatase and protein-tyrosine phosphatase 1 (PTPMT1, Q8WUK0); Cardiolipin synthase (CRLS1, Q9UJA2); Glycerol-3-phosphate acyltransferase

Genes in the diagram:
GPAM

Metabolites:
Anteisotridecanoyl-CoA; CDP-DG(20:0/24:0); CDP-DG(a-13:0/i-15:0); Coenzyme A; Cytidine monophosphate; Cytidine triphosphate; Dihydroxyacetone phosphate; Glycerol 3-phosphate; Hydrogen Ion; Isopentadecanoyl-CoA; LysoPA(a-13:0/0:0); NAD; NADH; PA(a-13:0/i-15:0); PG(16:0/16:0); PGP(a-13:0/i-15:0); Phosphate; Pyrophosphate; Water

References:
PMID 16678169, PMID 21173190, PMID 22409430, PMID 18238778, PMID 16460752, PMID 24549054, PMID 7772607, PMID 14702039, PMID 17974005